# Cardiolipin Biosynthesis CL(a-13:0/a-17:0/i-20:0/a-15:0) (SMP0044541, PW045445)

Organism: Homo sapiens
Category: Disease

## Summary
Cardiolipin (CL) is an important component of the inner mitochondrial membrane where it constitutes about 20% of the total lipid composition. It is essential for the optimal function of numerous enzymes that are involved in mitochondrial energy metabolism. (Wikipedia) Cardiolipin biosynthesis occurs mainly in the mitochondria, but there also exists an alternative synthesis route for CDP-diacylglycerol that takes place in the endoplasmic reticulum. This second route may supplement this pathway. All membrane-localized enzymes are coloured dark green in the image. First, dihydroxyacetone phosphate (or glycerone phosphate) from glycolysis is used by the cytosolic enzyme glycerol-3-phosphate dehydrogenase [NAD(+)] to synthesize sn-glycerol 3-phosphate. Second, the mitochondrial outer membrane enzyme glycerol-3-phosphate acyltransferase esterifies an acyl-group to the sn-1 position of sn-glycerol 3-phosphate to form 1-acyl-sn-glycerol 3-phosphate (lysophosphatidic acid or LPA). Third, the enzyme 1-acyl-sn-glycerol-3-phosphate acyltransferase converts LPA into phosphatidic acid (PA or 1,2-diacyl-sn-glycerol 3-phosphate) by esterifying an acyl-group to the sn-2 position of the glycerol backbone. PA is then transferred to the inner mitochondrial membrane to continue cardiolipin synthesis. Fourth, magnesium-dependent phosphatidate cytidylyltransferase catalyzes the conversion of PA into CDP-diacylglycerol. Fifth, CDP-diacylglycerol--glycerol-3-phosphate 3-phosphatidyltransferase synthesizes phosphatidylglycerophosphate (PGP). Sixth, phosphatidylglycerophosphatase and protein-tyrosine phosphatase dephosphorylates PGP to form phosphatidylglycerol (PG). Last, cardiolipin synthase catalyzes the synthesis of cardiolipin by transferring a phosphatidyl group from a second CDP-diacylglycerol to PG. It requires a divalent metal cation cofactor. Newly synthesized cardiolipins undergo remodeling, a process carried out by the enzyme tafazzin. A mutated tafazzin gene disrupts this post-synthetic remodeling and causes Barth syndrome (BTHS), an X-linked human disease (PMID: 16973164). BTHS patients seem to lack acyl specificity and consequently, many potential cardiolipin species can exist (PMID: 16226238).

## Steps
1. NADH + Dihydroxyacetone phosphate + Hydrogen Ion => NAD + Glycerol 3-phosphate; enzyme: Glycerol-3-phosphate dehydrogenase [NAD(+)], cytoplasmic (GPD1)
2. Anteisotridecanoyl-CoA + Glycerol 3-phosphate => Coenzyme A + LPA(a-13:0/0:0); enzyme: Glycerol-3-phosphate acyltransferase 1, mitochondrial (GPAM)
3. Anteisoheptadecanoyl-CoA + LPA(a-13:0/0:0) => Coenzyme A + PA(a-13:0/a-17:0); enzyme: 1-acyl-sn-glycerol-3-phosphate acyltransferase epsilon (AGPAT5)
4. Cytidine triphosphate + PA(a-13:0/a-17:0) => CDP-DG(a-13:0/a-17:0) + Pyrophosphate; enzyme: Phosphatidate cytidylyltransferase 2 (CDS2); EC 2.7.7.41
5. CDP-DG(a-13:0/a-17:0) + Glycerol 3-phosphate => Cytidine monophosphate + PGP(a-13:0/a-17:0); enzyme: CDP-diacylglycerol--glycerol-3-phosphate 3-phosphatidyltransferase, mitochondrial (PGS1); EC 2.7.8.5
6. Water + PGP(a-13:0/a-17:0) => PG(a-13:0/a-17:0) + Phosphate; enzyme: Phosphatidylglycerophosphatase and protein-tyrosine phosphatase 1 (PTPMT1)
7. PG(a-13:0/a-17:0) + CDP-DG(i-20:0/a-15:0) => Cytidine monophosphate + CL(a-13:0/a-17:0/i-20:0/a-15:0); enzyme: Cardiolipin synthase (CRLS1)

## Linked pathways
Glycolysis via Dihydroxyacetone phosphate

## Proteins
Phosphatidate cytidylyltransferase 2 (CDS2, O95674); Cardiolipin synthase (CRLS1, Q9UJA2); CDP-diacylglycerol--glycerol-3-phosphate 3-phosphatidyltransferase, mitochondrial (PGS1, Q32NB8); Glycerol-3-phosphate acyltransferase 1, mitochondrial (GPAM, Q9HCL2); Glycerol-3-phosphate dehydrogenase [NAD(+)], cytoplasmic (GPD1, P21695); Phosphatidylglycerophosphatase and protein-tyrosine phosphatase 1 (PTPMT1, Q8WUK0); 1-acyl-sn-glycerol-3-phosphate acyltransferase epsilon (AGPAT5, Q9NUQ2)

## Metabolites
Anteisoheptadecanoyl-CoA; Anteisotridecanoyl-CoA; CDP-DG(a-13:0/a-17:0); CDP-DG(i-20:0/a-15:0); CL(a-13:0/a-17:0/i-20:0/a-15:0); Coenzyme A; Cytidine monophosphate; Cytidine triphosphate; Dihydroxyacetone phosphate; Glycerol 3-phosphate; Hydrogen Ion; LPA(a-13:0/0:0); NAD; NADH; PA(a-13:0/a-17:0); PG(a-13:0/a-17:0); PGP(a-13:0/a-17:0); Phosphate; Pyrophosphate; Water

## References
PMID 16678169, PMID 21173190, PMID 22409430, PMID 18238778, PMID 16460752, PMID 24549054, PMID 7772607, PMID 14702039, PMID 17974005